KBase model GCF_000007745.1: Glycerolipid metabolism
Organism: [Mannheimia] succiniciproducens MBEL55E
3 reactions and 6 genes.
The model file names no subsystems; reactions are grouped by the subsystem or pathway that their identifiers have in BiGG, VMH, KEGG or MetaCyc, so a group may be only a fragment of its pathway.

1. ATP:glycerol 3-phosphotransferase (rxn00615_c0), EC 2.7.1.30
   ATP + Glycerol ⇌ ADP + H+ + Glycerol-3-phosphate  (cytosol)
   Genes: MS_RS09080

2. Glycerol:NAD+ oxidoreductase (rxn00763_c0), EC 1.1.1.-, 1.1.1.1, 1.1.1.21
   NAD + Glycerol ⇌ NADH + H+ + D-Glyceraldehyde  (cytosol)
   Genes: MS_RS00320 and MS_RS09970 and MS_RS08270

3. D-Glyceraldehyde:NAD+ oxidoreductase (rxn01286_c0), EC 1.2.1.3
   H2O + NAD + D-Glyceraldehyde → NADH + 2 H+ + Glycerate  (cytosol)
   Genes: MS_RS09690 and MS_RS07065

Genes: MS_RS09080, MS_RS00320, MS_RS09970, MS_RS08270, MS_RS09690, MS_RS07065